# Biosynthesis of secondary metabolites - Fusobacterium hwasookii
KEGG pathway fhw01110
Organism: Fusobacterium hwasookii (Prokaryotes > Bacteria > Fusobacteriota > Fusobacterium)
Derived from the reference map by orthology, which does not show that the pathway is active here.
Class: Pathway map

[Valine/isoleucine biosynthesis, pyruvate => valine / 2-oxobutanoate => isoleucine (module M00019, complete in this genome)]
1. Pyruvate <=> (S)-2-Acetolactate. (S)-2-Acetolactate + CO2 <=> 2 Pyruvate (R00226, EC 2.2.1.6). Catalysed by acetolactate synthase I/II/III large subunit: RN87_01985; acetolactate synthase I/III small subunit: RN87_01990.
2. (S)-2-Acetolactate <=> 3-Hydroxy-3-methyl-2-oxobutanoic acid (R05071, EC 1.1.1.86). Catalysed by ketol-acid reductoisomerase: RN87_02020.
3. 3-Hydroxy-3-methyl-2-oxobutanoic acid <=> (R)-2,3-Dihydroxy-3-methylbutanoate. (R)-2,3-Dihydroxy-3-methylbutanoate + NADP+ <=> 3-Hydroxy-3-methyl-2-oxobutanoic acid + NADPH + H+ (R04440, EC 1.1.1.86). Catalysed by ketol-acid reductoisomerase: RN87_02020.
Alternative to steps 2-3: (S)-2-Acetolactate => (R)-2,3-Dihydroxy-3-methylbutanoate. (R)-2,3-Dihydroxy-3-methylbutanoate + NADP+ <=> (S)-2-Acetolactate + NADPH + H+ (R04439, EC 1.1.1.86). Catalysed by ketol-acid reductoisomerase: RN87_02020.
4. (R)-2,3-Dihydroxy-3-methylbutanoate <=> 3-Methyl-2-oxobutanoic acid. (R)-2,3-Dihydroxy-3-methylbutanoate <=> 3-Methyl-2-oxobutanoic acid + H2O (R04441, EC 4.2.1.9). Catalysed by dihydroxy-acid dehydratase: RN87_01975.
5. 3-Methyl-2-oxobutanoic acid <=> L-Valine. L-Valine + 2-Oxoglutarate <=> 3-Methyl-2-oxobutanoic acid + L-Glutamate (R01214, EC 2.6.1.42). Catalysed by branched-chain amino acid aminotransferase: RN87_09830.
6. New starting compound: 2-Oxobutanoate <=> (S)-2-Aceto-2-hydroxybutanoate. Pyruvate + 2-Oxobutanoate <=> (S)-2-Aceto-2-hydroxybutanoate + CO2 (R08648, EC 2.2.1.6). Catalysed by acetolactate synthase I/II/III large subunit: RN87_01985; acetolactate synthase I/III small subunit: RN87_01990.
7. (S)-2-Aceto-2-hydroxybutanoate <=> (R)-3-Hydroxy-3-methyl-2-oxopentanoate (R05069, EC 1.1.1.86). Catalysed by ketol-acid reductoisomerase: RN87_02020.
8. (R)-3-Hydroxy-3-methyl-2-oxopentanoate <=> (R)-2,3-Dihydroxy-3-methylpentanoate. (R)-2,3-Dihydroxy-3-methylpentanoate + NADP+ <=> (R)-3-Hydroxy-3-methyl-2-oxopentanoate + NADPH + H+ (R05068, EC 1.1.1.86). Catalysed by ketol-acid reductoisomerase: RN87_02020.
9. (R)-2,3-Dihydroxy-3-methylpentanoate <=> (S)-3-Methyl-2-oxopentanoic acid. (R)-2,3-Dihydroxy-3-methylpentanoate <=> (S)-3-Methyl-2-oxopentanoic acid + H2O (R05070, EC 4.2.1.9). Catalysed by dihydroxy-acid dehydratase: RN87_01975.
10. (S)-3-Methyl-2-oxopentanoic acid <=> L-Isoleucine. L-Isoleucine + 2-Oxoglutarate <=> (S)-3-Methyl-2-oxopentanoic acid + L-Glutamate (R02199, EC 2.6.1.42). Catalysed by branched-chain amino acid aminotransferase: RN87_09830.

[Threonine biosynthesis, aspartate => homoserine => threonine (module M00018, complete in this genome)]
1. L-Aspartate <=> 4-Phospho-L-aspartate. ATP + L-Aspartate <=> ADP + 4-Phospho-L-aspartate (R00480, EC 2.7.2.4). Catalysed by aspartate kinase: RN87_06600.
2. 4-Phospho-L-aspartate <=> L-Aspartate 4-semialdehyde. L-Aspartate 4-semialdehyde + Orthophosphate + NADP+ <=> 4-Phospho-L-aspartate + NADPH + H+ (R02291, EC 1.2.1.11). Catalysed by aspartate-semialdehyde dehydrogenase: RN87_06580.
3. L-Aspartate 4-semialdehyde <=> L-Homoserine. L-Homoserine + NAD+ <=> L-Aspartate 4-semialdehyde + NADH + H+ (R01773, EC 1.1.1.3). Catalysed by homoserine dehydrogenase: RN87_06595. Alternatively: L-Homoserine + NADP+ <=> L-Aspartate 4-semialdehyde + NADPH + H+ (R01775, EC 1.1.1.3). Catalysed by homoserine dehydrogenase: RN87_06595.
4. L-Homoserine <=> O-Phospho-L-homoserine. ATP + L-Homoserine <=> ADP + O-Phospho-L-homoserine (R01771, EC 2.7.1.39). Catalysed by homoserine kinase: RN87_06585; homoserine kinase type II: RN87_06785.
5. O-Phospho-L-homoserine <=> L-Threonine. O-Phospho-L-homoserine + H2O <=> L-Threonine + Orthophosphate (R01466, EC 4.2.3.1). Catalysed by threonine synthase: RN87_06590.

[Leucine biosynthesis, 2-oxoisovalerate => 2-oxoisocaproate (module M00432, complete in this genome)]
1. 3-Methyl-2-oxobutanoic acid + Acetyl-CoA <=> alpha-Isopropylmalate. alpha-Isopropylmalate + CoA <=> Acetyl-CoA + 3-Methyl-2-oxobutanoic acid + H2O (R01213, EC 2.3.3.13). Catalysed by 2-isopropylmalate synthase: RN87_01995.
2. alpha-Isopropylmalate <=> (2R,3S)-3-Isopropylmalate. alpha-Isopropylmalate <=> 2-Isopropylmaleate + H2O (R03968, EC 4.2.1.33). Catalysed by 3-isopropylmalate/(R)-2-methylmalate dehydratase large subunit: RN87_02000; 3-isopropylmalate/(R)-2-methylmalate dehydratase small subunit: leuD (RN87_02005). Then: (2R,3S)-3-Isopropylmalate <=> 2-Isopropylmaleate + H2O (R04001, EC 4.2.1.33). Catalysed by 3-isopropylmalate/(R)-2-methylmalate dehydratase large subunit: RN87_02000; 3-isopropylmalate/(R)-2-methylmalate dehydratase small subunit: leuD.
3. (2R,3S)-3-Isopropylmalate => 4-Methyl-2-oxopentanoate. (2R,3S)-3-Isopropylmalate + NAD+ <=> (2S)-2-Isopropyl-3-oxosuccinate + NADH + H+ (R04426, EC 1.1.1.85). Catalysed by 3-isopropylmalate dehydrogenase: RN87_02010. Then: 4-Methyl-2-oxopentanoate + CO2 <=> (2S)-2-Isopropyl-3-oxosuccinate (R01652). Non-enzymatic.

[dTDP-L-Rha biosynthesis, Glc-1P => dTDP-L-Rha (module M00793, complete in this genome)]
1. D-Glucose 1-phosphate <=> dTDP-glucose. dTTP + D-Glucose 1-phosphate <=> Diphosphate + dTDP-glucose (R02328, EC 2.7.7.24). Catalysed by glucose-1-phosphate thymidylyltransferase: RN87_00890.
2. dTDP-glucose <=> dTDP-4-oxo-6-deoxy-D-glucose. dTDP-glucose <=> dTDP-4-oxo-6-deoxy-D-glucose + H2O (R06513, EC 4.2.1.46). Catalysed by dTDP-glucose 4,6-dehydratase: RN87_00860.
3. dTDP-4-oxo-6-deoxy-D-glucose <=> dTDP-4-dehydro-beta-L-rhamnose (R06514, EC 5.1.3.13). Catalysed by dTDP-4-dehydrorhamnose 3,5-epimerase: RN87_01010.
4. dTDP-4-dehydro-beta-L-rhamnose <=> dTDP-L-rhamnose. dTDP-L-rhamnose + NADP+ <=> dTDP-4-dehydro-beta-L-rhamnose + NADPH + H+ (R02777, EC 1.1.1.133). Catalysed by dTDP-4-dehydrorhamnose reductase: RN87_01005.

[Cysteine biosynthesis, serine => cysteine (module M00021, complete in this genome)]
1. L-Serine <=> O-Acetyl-L-serine. L-Serine + Acetyl-CoA <=> O-Acetyl-L-serine + CoA (R00586, EC 2.3.1.30). Catalysed by serine O-acetyltransferase: RN87_04195.
2. O-Acetyl-L-serine + Hydrogen sulfide <=> L-Cysteine. O-Acetyl-L-serine + Hydrogen sulfide <=> L-Cysteine + Acetate (R00897, EC 2.5.1.47). Catalysed by cysteine synthase: RN87_04200, RN87_08290, RN87_09400.

[Riboflavin biosynthesis, plants and bacteria, GTP => riboflavin/FMN/FAD (module M00125, partly present)]
1. GTP <=> 2,5-Diamino-6-(5-phospho-D-ribosylamino)pyrimidin-4(3H)-one. GTP + 4 H2O <=> Formate + 2,5-Diamino-6-(5-phospho-D-ribosylamino)pyrimidin-4(3H)-one + 2 Orthophosphate (R00425, EC 3.5.4.25). Catalysed by 3,4-dihydroxy 2-butanone 4-phosphate synthase / GTP cyclohydrolase II: RN87_04210.
2. 2,5-Diamino-6-(5-phospho-D-ribosylamino)pyrimidin-4(3H)-one <=> 5-Amino-6-(5'-phosphoribosylamino)uracil. 2,5-Diamino-6-(5-phospho-D-ribosylamino)pyrimidin-4(3H)-one + H2O <=> 5-Amino-6-(5'-phosphoribosylamino)uracil + Ammonia (R03459, EC 3.5.4.26). Catalysed by diaminohydroxyphosphoribosylaminopyrimidine deaminase / 5-amino-6-(5-phosphoribosylamino)uracil reductase: RN87_04220.
3. 5-Amino-6-(5'-phosphoribosylamino)uracil <=> 5-Amino-6-(5'-phospho-D-ribitylamino)uracil. 5-Amino-6-(5'-phospho-D-ribitylamino)uracil + NADP+ <=> 5-Amino-6-(5'-phosphoribosylamino)uracil + NADPH + H+ (R03458, EC 1.1.1.193). Catalysed by diaminohydroxyphosphoribosylaminopyrimidine deaminase / 5-amino-6-(5-phosphoribosylamino)uracil reductase: RN87_04220.
4. 5-Amino-6-(5'-phospho-D-ribitylamino)uracil <=> 5-Amino-6-(1-D-ribitylamino)uracil. Reaction R07280. No gene is listed for this step.
5. New starting compound: D-Ribulose 5-phosphate <=> L-3,4-Dihydroxybutan-2-one 4-phosphate. D-Ribulose 5-phosphate <=> L-3,4-Dihydroxybutan-2-one 4-phosphate + Formate (R07281, EC 4.1.99.12). Catalysed by 3,4-dihydroxy 2-butanone 4-phosphate synthase / GTP cyclohydrolase II: RN87_04210.
6. 5-Amino-6-(1-D-ribitylamino)uracil + L-3,4-Dihydroxybutan-2-one 4-phosphate <=> 6,7-Dimethyl-8-(D-ribityl)lumazine. 5-Amino-6-(1-D-ribitylamino)uracil + L-3,4-Dihydroxybutan-2-one 4-phosphate <=> 6,7-Dimethyl-8-(D-ribityl)lumazine + 2 H2O + Orthophosphate (R04457, EC 2.5.1.78). Catalysed by 6,7-dimethyl-8-ribityllumazine synthase: ribH (RN87_04225).
7. 6,7-Dimethyl-8-(D-ribityl)lumazine <=> Riboflavin. 2 6,7-Dimethyl-8-(D-ribityl)lumazine <=> Riboflavin + 5-Amino-6-(1-D-ribitylamino)uracil (R00066, EC 2.5.1.9). Catalysed by riboflavin synthase: RN87_04215.
8. Riboflavin <=> FMN. ATP + Riboflavin <=> ADP + FMN (R00549, EC 2.7.1.26). Catalysed by riboflavin kinase / FMN adenylyltransferase: RN87_06425.
9. FMN <=> FAD. ATP + FMN <=> Diphosphate + FAD (R00161, EC 2.7.7.2). Catalysed by riboflavin kinase / FMN adenylyltransferase: RN87_06425.

[C5 isoprenoid biosynthesis, non-mevalonate pathway (module M00096, partly present)]
1. D-Glyceraldehyde 3-phosphate + Pyruvate <=> 1-Deoxy-D-xylulose 5-phosphate. Pyruvate + D-Glyceraldehyde 3-phosphate <=> 1-Deoxy-D-xylulose 5-phosphate + CO2 (R05636, EC 2.2.1.7). Catalysed by 1-deoxy-D-xylulose-5-phosphate synthase: RN87_04455, RN87_09335.
2. 1-Deoxy-D-xylulose 5-phosphate <=> 2-C-Methyl-D-erythritol 4-phosphate. 2-C-Methyl-D-erythritol 4-phosphate + NADP+ <=> 1-Deoxy-D-xylulose 5-phosphate + NADPH + H+ (R05688, EC 1.1.1.267). Catalysed by 1-deoxy-D-xylulose-5-phosphate reductoisomerase: RN87_10680.
3. 2-C-Methyl-D-erythritol 4-phosphate <=> 4-(Cytidine 5'-diphospho)-2-C-methyl-D-erythritol. 2-C-Methyl-D-erythritol 4-phosphate + CTP <=> 4-(Cytidine 5'-diphospho)-2-C-methyl-D-erythritol + Diphosphate (R05633, EC 2.7.7.60). Catalysed by 2-C-methyl-D-erythritol 4-phosphate cytidylyltransferase: RN87_03890.
4. 4-(Cytidine 5'-diphospho)-2-C-methyl-D-erythritol <=> 2-Phospho-4-(cytidine 5'-diphospho)-2-C-methyl-D-erythritol. 4-(Cytidine 5'-diphospho)-2-C-methyl-D-erythritol + ATP <=> 2-Phospho-4-(cytidine 5'-diphospho)-2-C-methyl-D-erythritol + ADP (R05634, EC 2.7.1.148). Catalysed by 4-diphosphocytidyl-2-C-methyl-D-erythritol kinase: RN87_02135.
5. 2-Phospho-4-(cytidine 5'-diphospho)-2-C-methyl-D-erythritol <=> 2-C-Methyl-D-erythritol 2,4-cyclodiphosphate. 2-Phospho-4-(cytidine 5'-diphospho)-2-C-methyl-D-erythritol <=> 2-C-Methyl-D-erythritol 2,4-cyclodiphosphate + CMP (R05637, EC 4.6.1.12). Catalysed by 2-C-methyl-D-erythritol 2,4-cyclodiphosphate synthase: RN87_03145.
6. 2-C-Methyl-D-erythritol 2,4-cyclodiphosphate <=> 1-Hydroxy-2-methyl-2-butenyl 4-diphosphate. 2-C-Methyl-D-erythritol 2,4-cyclodiphosphate + 2 Reduced ferredoxin <=> 1-Hydroxy-2-methyl-2-butenyl 4-diphosphate + H2O + 2 Oxidized ferredoxin (R08689, EC 1.17.7.1). Catalysed by (E)-4-hydroxy-3-methylbut-2-enyl-diphosphate synthase: RN87_05420. Alternatively: 1-Hydroxy-2-methyl-2-butenyl 4-diphosphate + H2O + Oxidized flavodoxin <=> 2-C-Methyl-D-erythritol 2,4-cyclodiphosphate + Reduced flavodoxin (R10859, EC 1.17.7.3). Catalysed by (E)-4-hydroxy-3-methylbut-2-enyl-diphosphate synthase: RN87_05420.
7. 1-Hydroxy-2-methyl-2-butenyl 4-diphosphate <=> Isopentenyl diphosphate. Reaction R05884. No gene is listed for this step.
8. Isopentenyl diphosphate <=> Dimethylallyl diphosphate. Reaction R01123. No gene is listed for this step.

[Siroheme biosynthesis, glutamyl-tRNA => siroheme (module M00846, partly present)]
1. L-Glutamyl-tRNA(Glu) <=> (S)-4-Amino-5-oxopentanoate. L-Glutamyl-tRNA(Glu) + NADPH + H+ <=> (S)-4-Amino-5-oxopentanoate + tRNA(Glu) + NADP+ (R04109, EC 1.2.1.70). Catalysed by glutamyl-tRNA reductase: RN87_09260.
2. (S)-4-Amino-5-oxopentanoate <=> 5-Aminolevulinate. 5-Aminolevulinate <=> (S)-4-Amino-5-oxopentanoate (R02272, EC 5.4.3.8). Catalysed by glutamate-1-semialdehyde 2,1-aminomutase: RN87_05680.
3. 5-Aminolevulinate <=> Porphobilinogen. 2 5-Aminolevulinate <=> Porphobilinogen + 2 H2O (R00036, EC 4.2.1.24). Catalysed by porphobilinogen synthase: RN87_05340.
4. Porphobilinogen <=> Hydroxymethylbilane. 4 Porphobilinogen + H2O <=> Hydroxymethylbilane + 4 Ammonia (R00084, EC 2.5.1.61). Catalysed by hydroxymethylbilane synthase: RN87_09255.
5. Hydroxymethylbilane <=> Uroporphyrinogen III. Hydroxymethylbilane <=> Uroporphyrinogen III + H2O (R03165, EC 4.2.1.75). Catalysed by uroporphyrinogen III methyltransferase / synthase: RN87_09245.
6. Uroporphyrinogen III <=> Precorrin 2. 2 S-Adenosyl-L-methionine + Uroporphyrinogen III <=> 2 S-Adenosyl-L-homocysteine + Precorrin 2 (R03194, EC 2.1.1.107). Catalysed by uroporphyrinogen III methyltransferase / synthase: RN87_09245.
7. Precorrin 2 <=> Sirohydrochlorin. Precorrin 2 + NAD+ <=> Sirohydrochlorin + NADH + H+ (R03947, EC 1.3.1.76). Catalysed by precorrin-2 dehydrogenase: RN87_05675.
8. Sirohydrochlorin <=> Siroheme. Reaction R02864. No gene is listed for this step.

[Shikimate pathway, phosphoenolpyruvate + erythrose-4P => chorismate (module M00022, partly present)]
1. Phosphoenolpyruvate + D-Erythrose 4-phosphate <=> 2-Dehydro-3-deoxy-D-arabino-heptonate 7-phosphate. Phosphoenolpyruvate + D-Erythrose 4-phosphate + H2O <=> 2-Dehydro-3-deoxy-D-arabino-heptonate 7-phosphate + Orthophosphate (R01826, EC 2.5.1.54). Catalysed by 3-deoxy-7-phosphoheptulonate synthase: RN87_03980.
2. 2-Dehydro-3-deoxy-D-arabino-heptonate 7-phosphate <=> 3-Dehydroquinate. Reaction R03083. No gene is listed for this step.
3. 3-Dehydroquinate <=> 3-Dehydroshikimate. 3-Dehydroquinate <=> 3-Dehydroshikimate + H2O (R03084, EC 4.2.1.10). Catalysed by 3-dehydroquinate dehydratase II: RN87_01895.
4. 3-Dehydroshikimate <=> Shikimate. Reaction R02413. No gene is listed for this step.
5. Shikimate <=> Shikimate 3-phosphate. ATP + Shikimate <=> ADP + Shikimate 3-phosphate (R02412, EC 2.7.1.71). Catalysed by shikimate kinase: RN87_07350.
6. Shikimate 3-phosphate <=> 5-O-(1-Carboxyvinyl)-3-phosphoshikimate. Phosphoenolpyruvate + Shikimate 3-phosphate <=> Orthophosphate + 5-O-(1-Carboxyvinyl)-3-phosphoshikimate (R03460, EC 2.5.1.19). Catalysed by 3-phosphoshikimate 1-carboxyvinyltransferase: RN87_06725.
7. 5-O-(1-Carboxyvinyl)-3-phosphoshikimate <=> Chorismate. 5-O-(1-Carboxyvinyl)-3-phosphoshikimate <=> Chorismate + Orthophosphate (R01714, EC 4.2.3.5). Catalysed by chorismate synthase: RN87_06720.

[Trehalose biosynthesis, D-glucose-1P => trehalose (module M00565, partly present)]
1. D-Glucose 1-phosphate <=> ADP-glucose. ATP + D-Glucose 1-phosphate <=> Diphosphate + ADP-glucose (R00948, EC 2.7.7.27). Catalysed by glucose-1-phosphate adenylyltransferase: RN87_07535, glgC (RN87_07540).
2. ADP-glucose <=> Amylose. ADP-glucose + Amylose <=> ADP + Amylose (R02421, EC 2.4.1.21). Catalysed by starch synthase: RN87_07530.
3. Amylose <=> Starch (R02110, EC 2.4.1.18). Catalysed by 1,4-alpha-glucan branching enzyme: RN87_07545.
4. Starch <=> Maltodextrin. Starch + n H2O <=> (n+1) Maltodextrin (R11261, EC 3.2.1.68). Catalysed by isoamylase: RN87_07255.
5. Maltodextrin <=> 1-alpha-D-[(1->4)-alpha-D-Glucosyl](n-1)-alpha-D-glucopyranoside. Reaction R01824. No gene is listed for this step.
6. 1-alpha-D-[(1->4)-alpha-D-Glucosyl](n-1)-alpha-D-glucopyranoside <=> alpha,alpha-Trehalose. Reaction R11256. No gene is listed for this step.

[C10-C20 isoprenoid biosynthesis, bacteria (module M00364, partly present)]
1. Dimethylallyl diphosphate + Isopentenyl diphosphate <=> Geranyl diphosphate. Dimethylallyl diphosphate + Isopentenyl diphosphate <=> Diphosphate + Geranyl diphosphate (R01658, EC 2.5.1.1). Catalysed by geranylgeranyl diphosphate synthase, type II: RN87_10695.
2. Geranyl diphosphate + Isopentenyl diphosphate <=> trans,trans-Farnesyl diphosphate. Geranyl diphosphate + Isopentenyl diphosphate <=> Diphosphate + trans,trans-Farnesyl diphosphate (R02003, EC 2.5.1.10). Catalysed by geranylgeranyl diphosphate synthase, type II: RN87_10695.
3. trans,trans-Farnesyl diphosphate + Isopentenyl diphosphate <=> Geranylgeranyl diphosphate. trans,trans-Farnesyl diphosphate + Isopentenyl diphosphate <=> Diphosphate + Geranylgeranyl diphosphate (R02061, EC 2.5.1.29). Catalysed by geranylgeranyl diphosphate synthase, type II: RN87_10695.

[Phenylalanine biosynthesis, chorismate => phenylpyruvate => phenylalanine (module M00024, partly present)]
1. Chorismate <=> Prephenate (R01715, EC 5.4.99.5). Catalysed by chorismate mutase: RN87_04270.
2. Prephenate <=> Phenylpyruvate. Reaction R01373. No gene is listed for this step.
3. Phenylpyruvate <=> L-Phenylalanine. L-Phenylalanine + 2-Oxoglutarate <=> Phenylpyruvate + L-Glutamate (R00694, EC 2.6.1.1, 2.6.1.57). Catalysed by aspartate aminotransferase: RN87_08730; aromatic-amino-acid transaminase: RN87_09730.

[Further reactions]
Acetyl-CoA <=> Acetoacetyl-CoA. 2 Acetyl-CoA <=> CoA + Acetoacetyl-CoA (R00238, EC 2.3.1.9). Catalysed by acetyl-CoA C-acetyltransferase: RN87_05495.
(S)-3-Hydroxy-3-methylglutaryl-CoA <=> (R)-Mevalonate. (R)-Mevalonate + CoA + 2 NAD+ <=> (S)-3-Hydroxy-3-methylglutaryl-CoA + 2 NADH + 2 H+ (R02081, EC 1.1.1.88). Catalysed by hydroxymethylglutaryl-CoA reductase: RN87_01695.
L-Histidinol phosphate <=> L-Histidinol. L-Histidinol phosphate + H2O <=> L-Histidinol + Orthophosphate (R03013, EC 3.1.3.15). Catalysed by histidinol-phosphatase (PHP family): RN87_05210.
L-Glutamate <=> L-Glutamyl-tRNA(Glu). tRNA(Glu) + L-Glutamate + ATP <=> L-Glutamyl-tRNA(Glu) + Diphosphate + AMP (R05578, EC 6.1.1.17). Catalysed by glutamyl-tRNA synthetase: RN87_05080.
Anthraniloyl-CoA <=> 2-Methylquinolin-4-ol. Anthraniloyl-CoA + 2 Malonyl-CoA <=> 2-Methylquinolin-4-ol + 3 CO2 + 3 CoA (R12049, EC 2.3.1.-). Catalysed by acyl carrier protein: RN87_11455.
Indoleglycerol phosphate <=> Indole. Indoleglycerol phosphate <=> Indole + D-Glyceraldehyde 3-phosphate (R02340, EC 4.2.1.20). Catalysed by tryptophan synthase beta chain: RN87_10065.
L-Methionine <=> S-Adenosyl-L-methionine. Orthophosphate + Diphosphate + S-Adenosyl-L-methionine <=> ATP + L-Methionine + H2O (R00177, EC 2.5.1.6). Catalysed by S-adenosylmethionine synthetase: RN87_09840.
L-Aspartate 4-semialdehyde <=> (2S,4S)-4-Hydroxy-2,3,4,5-tetrahydrodipicolinate. L-Aspartate 4-semialdehyde + Pyruvate <=> (2S,4S)-4-Hydroxy-2,3,4,5-tetrahydrodipicolinate + H2O (R10147, EC 4.3.3.7). Catalysed by 4-hydroxy-tetrahydrodipicolinate synthase: RN87_10280.
Ammonia <=> L-Glutamine. ATP + L-Glutamate + Ammonia <=> ADP + Orthophosphate + L-Glutamine (R00253, EC 6.3.1.2). Catalysed by glutamine synthetase: RN87_09715.
L-Glutamine <=> Carbamoyl phosphate. 2 ATP + L-Glutamine + HCO3- + H2O <=> 2 ADP + Orthophosphate + L-Glutamate + Carbamoyl phosphate (R00575, EC 6.3.5.5). Catalysed by carbamoyl-phosphate synthase large subunit: RN87_05160; carbamoyl-phosphate synthase small subunit: RN87_05155.
Indoleglycerol phosphate <=> L-Tryptophan. L-Serine + Indoleglycerol phosphate <=> L-Tryptophan + D-Glyceraldehyde 3-phosphate + H2O (R02722, EC 4.2.1.20). Catalysed by tryptophan synthase beta chain: RN87_10065.
Prephenate <=> L-Arogenate. Oxaloacetate + L-Arogenate <=> L-Aspartate + Prephenate (R01731, EC 2.6.1.57). Catalysed by aromatic-amino-acid transaminase: RN87_09730.
L-Ornithine <=> D-Ornithine (R00672, EC 5.1.1.12). Catalysed by ornithine racemase: RN87_08640.
trans,trans-Farnesyl diphosphate <=> di-trans,poly-cis-Undecaprenyl diphosphate. trans,trans-Farnesyl diphosphate + 8 Isopentenyl diphosphate <=> di-trans,poly-cis-Undecaprenyl diphosphate + 8 Diphosphate (R06447, EC 2.5.1.31). Catalysed by undecaprenyl diphosphate synthase: RN87_10690.
Acyl-carrier protein + Malonyl-CoA <=> Malonyl-[acyl-carrier protein]. Malonyl-CoA + Acyl-carrier protein <=> CoA + Malonyl-[acyl-carrier protein] (R01626, EC 2.3.1.39). Catalysed by [acyl-carrier-protein] S-malonyltransferase: RN87_11460.
Acetyl-CoA <=> Malonyl-CoA. ATP + Acetyl-CoA + HCO3- <=> ADP + Orthophosphate + Malonyl-CoA (R00742, EC 6.4.1.2). Catalysed by acetyl-CoA carboxylase carboxyl transferase subunit alpha: RN87_05110; acetyl-CoA carboxylase carboxyl transferase subunit beta: RN87_05105.
Acetaldehyde <=> Acetate. Acetaldehyde + NAD+ + H2O <=> Acetate + NADH + H+ (R00710, EC 1.2.1.3). Catalysed by aldehyde dehydrogenase (NAD+): RN87_05310.
Malonyl-CoA <=> Dodecanoyl-[acyl-carrier protein]. Malonyl-CoA + Acetyl-CoA <=> Dodecanoyl-[acyl-carrier protein] (R11671). Catalysed by 3-oxoacyl-[acyl-carrier protein] reductase: RN87_05490; [acyl-carrier-protein] S-malonyltransferase: RN87_11460.
L-Aspartate <=> Oxaloacetate. L-Aspartate + 2-Oxoglutarate <=> Oxaloacetate + L-Glutamate (R00355, EC 2.6.1.1). Catalysed by aspartate aminotransferase: RN87_08730.
Oxaloacetate <=> Phosphoenolpyruvate. ATP + Oxaloacetate <=> ADP + Phosphoenolpyruvate + CO2 (R00341, EC 4.1.1.49). Catalysed by phosphoenolpyruvate carboxykinase (ATP): RN87_08920.
Phosphoenolpyruvate + Glycerone <=> Pyruvate + Glycerone phosphate (R01012, EC 2.7.1.121). Catalysed by phosphoenolpyruvate---glycerone phosphotransferase subunit DhaK: RN87_00260.
Pyruvate <=> Phosphoenolpyruvate. ATP + Pyruvate <=> ADP + Phosphoenolpyruvate (R00200, EC 2.7.1.40). Catalysed by pyruvate kinase: RN87_03280.
Pyruvate <=> Acetyl-CoA. 2 Reduced ferredoxin + Acetyl-CoA + CO2 + 2 H+ <=> 2 Oxidized ferredoxin + Pyruvate + CoA (R01196, EC 1.2.7.1). Catalysed by pyruvate-ferredoxin/flavodoxin oxidoreductase: RN87_04680, RN87_08925.
L-Tyrosine <=> 3-(4-Hydroxyphenyl)pyruvate. L-Tyrosine + 2-Oxoglutarate <=> 3-(4-Hydroxyphenyl)pyruvate + L-Glutamate (R00734, EC 2.6.1.1, 2.6.1.57). Catalysed by aspartate aminotransferase: RN87_08730; aromatic-amino-acid transaminase: RN87_09730.
Dimethylallyl diphosphate <=> tRNA containing 6-isopentenyladenosine. Dimethylallyl diphosphate + tRNA adenine <=> Diphosphate + tRNA containing 6-isopentenyladenosine (R01122, EC 2.5.1.75). Catalysed by tRNA dimethylallyltransferase: RN87_03660.
3-Phospho-D-glycerate <=> 3-Phospho-D-glyceroyl phosphate. ATP + 3-Phospho-D-glycerate <=> ADP + 3-Phospho-D-glyceroyl phosphate (R01512, EC 2.7.2.3). Catalysed by phosphoglycerate kinase: RN87_09280.
L-Serine <=> Pyruvate. L-Serine <=> Pyruvate + Ammonia (R00220, EC 4.3.1.17, 4.3.1.19). Catalysed by L-serine dehydratase: RN87_08525; threonine dehydratase: RN87_01980, RN87_04700.
L-Cystathionine <=> L-Homocysteine. L-Cystathionine + H2O <=> L-Homocysteine + Ammonia + Pyruvate (R01286, EC 4.4.1.13). Catalysed by cysteine-S-conjugate beta-lyase: RN87_09085, RN87_09120.
L-Homocysteine <=> L-Methionine. 5-Methyltetrahydrofolate + L-Homocysteine <=> Tetrahydrofolate + L-Methionine (R00946, EC 2.1.1.13). Catalysed by 5-methyltetrahydrofolate--homocysteine methyltransferase: RN87_11385.
2-(2'-Methylthio)ethylmalic acid <=> 3-(2'-Methylthio)ethylmalic acid (R08620, EC 4.2.1.170). Catalysed by 3-isopropylmalate/(R)-2-methylmalate dehydratase large subunit: RN87_02000.
2-Oxo-5-methylthiopentanoic acid <=> Homomethionine. 2-Oxo-5-methylthiopentanoic acid + L-Amino acid <=> Homomethionine + 2-Oxo acid (R08622, EC 2.6.1.-). Catalysed by branched-chain amino acid aminotransferase: RN87_09830.
D-Glycerate <=> 2-Phospho-D-glycerate. D-Glycerate + ATP <=> 2-Phospho-D-glycerate + ADP (R08572, EC 2.7.1.165). Catalysed by glycerate 2-kinase: RN87_10265.
2-Phospho-D-glycerate <=> Phosphoenolpyruvate. 2-Phospho-D-glycerate <=> Phosphoenolpyruvate + H2O (R00658, EC 4.2.1.11). Catalysed by enolase 1/2/3: eno (RN87_03285).
2-Phospho-D-glycerate <=> 3-Phospho-D-glycerate (R01518, EC 5.4.2.11). Catalysed by 2,3-bisphosphoglycerate-dependent phosphoglycerate mutase: gpmA (RN87_06530).
Ammonia <=> L-Glutamine. L-Glutamine + H2O <=> L-Glutamate + Ammonia (R00256, EC 3.5.1.2, 6.3.5.5). Catalysed by glutaminase: RN87_04710; carbamoyl-phosphate synthase large subunit: RN87_05160; carbamoyl-phosphate synthase small subunit: RN87_05155.
ATP + Glycerol <=> ADP + sn-Glycerol 3-phosphate (R00847, EC 2.7.1.30). Catalysed by glycerol kinase: glpK (RN87_00255).
Links D-Glyceraldehyde and D-Glycerate. D-Glyceraldehyde + NAD+ + H2O <=> D-Glycerate + NADH + H+ (R01752, EC 1.2.1.3). Catalysed by aldehyde dehydrogenase (NAD+): RN87_05310.
Links Triacylglycerol and 1,2-Diacyl-sn-glycerol. Triacylglycerol + H2O <=> 1,2-Diacyl-sn-glycerol + Fatty acid (R02250, EC 3.1.1.3). Catalysed by triacylglycerol lipase: RN87_05450.
CDP-diacylglycerol <=> Phosphatidylserine. CDP-diacylglycerol + L-Serine <=> CMP + Phosphatidylserine (R01800, EC 2.7.8.8). Catalysed by CDP-diacylglycerol---serine O-phosphatidyltransferase: RN87_07845.
Phosphatidylserine <=> Phosphatidylethanolamine. Phosphatidylserine <=> Phosphatidylethanolamine + CO2 (R02055, EC 4.1.1.65). Catalysed by phosphatidylserine decarboxylase: RN87_09790.
Phosphatidate <=> CDP-diacylglycerol. CTP + Phosphatidate <=> Diphosphate + CDP-diacylglycerol (R01799, EC 2.7.7.41). Catalysed by phosphatidate cytidylyltransferase: RN87_10595, RN87_10685.
sn-Glycerol 3-phosphate <=> Glycerone phosphate. sn-Glycerol 3-phosphate + NAD+ <=> Glycerone phosphate + NADH + H+ (R00842, EC 1.1.1.94). Catalysed by glycerol-3-phosphate dehydrogenase (NAD(P)+): gpsA (RN87_07760).
sn-Glycerol 3-phosphate <=> Glycerone phosphate. sn-Glycerol 3-phosphate + NADP+ <=> Glycerone phosphate + NADPH + H+ (R00844, EC 1.1.1.94). Catalysed by glycerol-3-phosphate dehydrogenase (NAD(P)+): gpsA.
sn-Glycerol 3-phosphate <=> Glycerone phosphate. sn-Glycerol 3-phosphate + FAD <=> Glycerone phosphate + FADH2 (R00848, EC 1.1.5.3). Catalysed by glycerol-3-phosphate dehydrogenase: RN87_11275.
sn-Glycerol 3-phosphate <=> 1-Acyl-sn-glycerol 3-phosphate. Acyl phosphate + sn-Glycerol 3-phosphate <=> 1-Acyl-sn-glycerol 3-phosphate + Orthophosphate (R12241, EC 2.3.1.275). Catalysed by acyl phosphate:glycerol-3-phosphate acyltransferase: RN87_05665.
D-Ribulose 5-phosphate <=> D-Xylulose 5-phosphate (R01529, EC 5.1.3.1). Catalysed by ribulose-phosphate 3-epimerase: RN87_06300.
D-Fructose 6-phosphate <=> D-Fructose 1,6-bisphosphate. ATP + D-Fructose 6-phosphate <=> ADP + D-Fructose 1,6-bisphosphate (R00756, EC 2.7.1.11). Catalysed by 6-phosphofructokinase 1: RN87_05115.
D-Fructose 1,6-bisphosphate <=> Glycerone phosphate + D-Glyceraldehyde 3-phosphate (R01068, EC 4.1.2.13). Catalysed by fructose-bisphosphate aldolase, class I: RN87_10330.
D-Glyceraldehyde 3-phosphate <=> Glycerone phosphate (R01015, EC 5.3.1.1). Catalysed by triosephosphate isomerase (TIM): tpiA (RN87_04920).
D-Glyceraldehyde 3-phosphate <=> 3-Phospho-D-glyceroyl phosphate. D-Glyceraldehyde 3-phosphate + Orthophosphate + NAD+ <=> 3-Phospho-D-glyceroyl phosphate + NADH + H+ (R01061, EC 1.2.1.12). Catalysed by glyceraldehyde 3-phosphate dehydrogenase (phosphorylating): RN87_09270.
D-Glyceraldehyde 3-phosphate + D-Fructose 6-phosphate <=> D-Erythrose 4-phosphate + D-Xylulose 5-phosphate. D-Fructose 6-phosphate + D-Glyceraldehyde 3-phosphate <=> D-Erythrose 4-phosphate + D-Xylulose 5-phosphate (R01067, EC 2.2.1.1). Catalysed by transketolase: RN87_10160, RN87_10165.
D-Glyceraldehyde 3-phosphate + Sedoheptulose 7-phosphate <=> D-Xylulose 5-phosphate + D-Ribose 5-phosphate. Sedoheptulose 7-phosphate + D-Glyceraldehyde 3-phosphate <=> D-Ribose 5-phosphate + D-Xylulose 5-phosphate (R01641, EC 2.2.1.1). Catalysed by transketolase: RN87_10160, RN87_10165.
D-Ribose 5-phosphate <=> 5-Phospho-alpha-D-ribose 1-diphosphate. ATP + D-Ribose 5-phosphate <=> AMP + 5-Phospho-alpha-D-ribose 1-diphosphate (R01049, EC 2.7.6.1). Catalysed by ribose-phosphate pyrophosphokinase: RN87_01450.
D-Ribose 5-phosphate <=> D-Ribulose 5-phosphate (R01056, EC 5.3.1.6). Catalysed by ribose 5-phosphate isomerase B: RN87_00430.
D-Fructose 6-phosphate <=> D-Fructose 1,6-bisphosphate. D-Fructose 1,6-bisphosphate + H2O <=> D-Fructose 6-phosphate + Orthophosphate (R00762, EC 3.1.3.11). Catalysed by fructose-1,6-bisphosphatase II: RN87_08695; fructose-1,6-bisphosphatase III: RN87_07250.
Indole <=> L-Tryptophan. L-Serine + Indole <=> L-Tryptophan + H2O (R00674, EC 4.2.1.20). Catalysed by tryptophan synthase beta chain: RN87_10065.
L-Arginine <=> Agmatine. L-Arginine <=> Agmatine + CO2 (R00566, EC 4.1.1.19). Catalysed by arginine decarboxylase: RN87_05530.
D-Glucose 1-phosphate <=> alpha-D-Glucose 6-phosphate (R00959, EC 5.4.2.2). Catalysed by phosphoglucomutase: RN87_05820.
alpha-D-Glucose 6-phosphate <=> beta-D-Glucose 6-phosphate (R02739, EC 5.3.1.9). Catalysed by glucose-6-phosphate isomerase: RN87_02470.
alpha-D-Glucose 6-phosphate <=> beta-D-Fructose 6-phosphate (R02740, EC 5.3.1.9). Catalysed by glucose-6-phosphate isomerase: RN87_02470.
alpha-D-Glucose 6-phosphate <=> D-Fructose 6-phosphate (R13199, EC 5.3.1.9). Catalysed by glucose-6-phosphate isomerase: RN87_02470.
D-Glucose 1-phosphate <=> D-Glucose 6-phosphate (R08639, EC 5.4.2.2). Catalysed by phosphoglucomutase: RN87_05820.
D-Glucose 6-phosphate <=> D-Glucose. ATP + D-Glucose <=> ADP + D-Glucose 6-phosphate (R00299, EC 2.7.1.2). Catalysed by glucokinase: RN87_08620.
D-Glucose 6-phosphate <=> D-Fructose 6-phosphate (R00771, EC 5.3.1.9). Catalysed by glucose-6-phosphate isomerase: RN87_02470.
Starch <=> D-Glucose 1-phosphate. Starch + Orthophosphate <=> Amylose + D-Glucose 1-phosphate (R02111, EC 2.4.1.1). Catalysed by glycogen phosphorylase: RN87_07550; 4-alpha-glucanotransferase: RN87_07555.
L-Homoserine <=> O-Succinyl-L-homoserine. Succinyl-CoA + L-Homoserine <=> CoA + O-Succinyl-L-homoserine (R01777, EC 2.3.1.46). Catalysed by homoserine O-succinyltransferase/O-acetyltransferase: RN87_04190.
O-Succinyl-L-homoserine <=> Succinate + L-Cystathionine. O-Succinyl-L-homoserine + L-Cysteine <=> L-Cystathionine + Succinate (R03260, EC 2.5.1.48). Catalysed by cystathionine gamma-synthase: RN87_10765.
L-Threonine <=> Glycine. L-Threonine <=> Glycine + Acetaldehyde (R00751, EC 4.1.2.48). Catalysed by threonine aldolase: RN87_07310.
L-Threonine <=> 2-Oxobutanoate. L-Threonine <=> 2-Oxobutanoate + Ammonia (R00996, EC 4.3.1.19). Catalysed by threonine dehydratase: RN87_01980, RN87_04700.
Penicillin <=> Penicilloic acid. Penicillin + H2O <=> Penicilloic acid (R06363, EC 3.5.2.6). Catalysed by beta-lactamase class A: RN87_03870.
Aminofructose 6-phosphate <=> Iminoerythrose 4-phosphate. Aminofructose 6-phosphate + D-Ribose 5-phosphate <=> Iminoerythrose 4-phosphate + Sedoheptulose 7-phosphate (R06590, EC 2.2.1.1). Catalysed by transketolase: RN87_10160, RN87_10165.
AMP <=> ADP. ATP + AMP <=> 2 ADP (R00127, EC 2.7.4.3). Catalysed by adenylate kinase: RN87_10550.
IMP <=> 1-(5'-Phosphoribosyl)-5-formamido-4-imidazolecarboxamide. IMP + H2O <=> 1-(5'-Phosphoribosyl)-5-formamido-4-imidazolecarboxamide (R01127, EC 3.5.4.10). Catalysed by phosphoribosylaminoimidazolecarboxamide formyltransferase / IMP cyclohydrolase: RN87_07810.
IMP <=> Xanthosine 5'-phosphate. IMP + NAD+ + H2O <=> Xanthosine 5'-phosphate + NADH + H+ (R01130, EC 1.1.1.205). Catalysed by IMP dehydrogenase: RN87_09465.
Xanthosine 5'-phosphate <=> Xanthine. Xanthosine 5'-phosphate + Diphosphate <=> Xanthine + 5-Phospho-alpha-D-ribose 1-diphosphate (R02142, EC 2.4.2.8). Catalysed by hypoxanthine phosphoribosyltransferase: RN87_10200.
Xanthosine <=> Xanthine. Xanthosine + Orthophosphate <=> Xanthine + alpha-D-Ribose 1-phosphate (R02297, EC 2.4.2.1). Catalysed by purine-nucleoside phosphorylase: RN87_05250.
L-Asparagine <=> L-Aspartate. ATP + L-Aspartate + Ammonia <=> AMP + Diphosphate + L-Asparagine (R00483, EC 6.3.1.1). Catalysed by aspartate--ammonia ligase: RN87_07145.
L-Asparagine <=> L-Aspartate. L-Asparagine + H2O <=> L-Aspartate + Ammonia (R00485, EC 3.5.1.1). Catalysed by L-asparaginase: RN87_07025.
(S)-Lactate <=> Pyruvate. (S)-Lactate + NAD+ <=> Pyruvate + NADH + H+ (R00703, EC 1.1.1.27). Catalysed by L-lactate dehydrogenase: RN87_08600.
5-Phosphoribosylamine <=> 5-Phospho-alpha-D-ribose 1-diphosphate. 5-Phosphoribosylamine + Diphosphate + L-Glutamate <=> L-Glutamine + 5-Phospho-alpha-D-ribose 1-diphosphate + H2O (R01072, EC 2.4.2.14). Catalysed by amidophosphoribosyltransferase: RN87_07825.
L-Leucine <=> 4-Methyl-2-oxopentanoate. L-Leucine + 2-Oxoglutarate <=> 4-Methyl-2-oxopentanoate + L-Glutamate (R01090, EC 2.6.1.42). Catalysed by branched-chain amino acid aminotransferase: RN87_09830.
Butanoyl-CoA <=> Crotonoyl-CoA. Butanoyl-CoA + FAD <=> FADH2 + Crotonoyl-CoA (R01175, EC 1.3.8.1). Catalysed by butyryl-CoA dehydrogenase: RN87_07185.
alpha-D-Glucose <=> beta-D-Glucose (R01602, EC 5.1.3.3). Catalysed by aldose 1-epimerase: RN87_01035.
beta-D-Glucose <=> beta-D-Glucose 6-phosphate. ATP + beta-D-Glucose <=> ADP + beta-D-Glucose 6-phosphate (R01600, EC 2.7.1.2). Catalysed by glucokinase: RN87_08620.
Apo-[acyl-carrier protein] <=> Acyl-carrier protein. CoA + Apo-[acyl-carrier protein] <=> Adenosine 3',5'-bisphosphate + Acyl-carrier protein (R01625, EC 2.7.8.7). Catalysed by holo-[acyl-carrier protein] synthase: RN87_05055.
alpha-D-Glucose <=> alpha-D-Glucose 6-phosphate. ATP + alpha-D-Glucose <=> ADP + alpha-D-Glucose 6-phosphate (R01786, EC 2.7.1.2). Catalysed by glucokinase: RN87_08620.
(S)-3-Hydroxybutanoyl-CoA <=> Crotonoyl-CoA. (S)-3-Hydroxybutanoyl-CoA <=> Crotonoyl-CoA + H2O (R03026, EC 4.2.1.150). Catalysed by short-chain-enoyl-CoA hydratase: RN87_08040.
(S)-2-Methylbutanoyl-CoA <=> 2-Methylbut-2-enoyl-CoA. (S)-2-Methylbutanoyl-CoA + Acceptor <=> 2-Methylbut-2-enoyl-CoA + Reduced acceptor (R03172, EC 1.3.8.1). Catalysed by butyryl-CoA dehydrogenase: RN87_07185.
5-Phosphoribosylamine <=> 5'-Phosphoribosylglycinamide. ATP + 5-Phosphoribosylamine + Glycine <=> ADP + Orthophosphate + 5'-Phosphoribosylglycinamide (R04144, EC 6.3.4.13). Catalysed by phosphoribosylamine---glycine ligase: RN87_07800.
5'-Phosphoribosylglycinamide <=> 5'-Phosphoribosyl-N-formylglycinamide. 10-Formyltetrahydrofolate + 5'-Phosphoribosylglycinamide <=> Tetrahydrofolate + 5'-Phosphoribosyl-N-formylglycinamide (R04325, EC 2.1.2.2). Catalysed by phosphoribosylglycinamide formyltransferase 1: RN87_07815.
5'-Phosphoribosyl-N-formylglycinamide <=> 2-(Formamido)-N1-(5'-phosphoribosyl)acetamidine. ATP + 5'-Phosphoribosyl-N-formylglycinamide + L-Glutamine + H2O <=> ADP + Orthophosphate + 2-(Formamido)-N1-(5'-phosphoribosyl)acetamidine + L-Glutamate (R04463, EC 6.3.5.3). Catalysed by phosphoribosylformylglycinamidine synthase: RN87_07840.
2-(Formamido)-N1-(5'-phosphoribosyl)acetamidine <=> Aminoimidazole ribotide. ATP + 2-(Formamido)-N1-(5'-phosphoribosyl)acetamidine <=> ADP + Orthophosphate + Aminoimidazole ribotide (R04208, EC 6.3.3.1). Catalysed by phosphoribosylformylglycinamidine cyclo-ligase: RN87_07820.
5-Carboxyamino-1-(5-phospho-D-ribosyl)imidazole <=> 1-(5-Phospho-D-ribosyl)-5-amino-4-imidazolecarboxylate (R07405, EC 5.4.99.18). Catalysed by 5-(carboxyamino)imidazole ribonucleotide mutase: RN87_07835.
1-(5-Phospho-D-ribosyl)-5-amino-4-imidazolecarboxylate <=> 1-(5'-Phosphoribosyl)-5-amino-4-(N-succinocarboxamide)-imidazole. ATP + 1-(5-Phospho-D-ribosyl)-5-amino-4-imidazolecarboxylate + L-Aspartate <=> ADP + Orthophosphate + 1-(5'-Phosphoribosyl)-5-amino-4-(N-succinocarboxamide)-imidazole (R04591, EC 6.3.2.6). Catalysed by phosphoribosylaminoimidazole-succinocarboxamide synthase: RN87_07830.
1-(5'-Phosphoribosyl)-5-amino-4-(N-succinocarboxamide)-imidazole <=> 1-(5'-Phosphoribosyl)-5-amino-4-imidazolecarboxamide. 1-(5'-Phosphoribosyl)-5-amino-4-(N-succinocarboxamide)-imidazole <=> Fumarate + 1-(5'-Phosphoribosyl)-5-amino-4-imidazolecarboxamide (R04559, EC 4.3.2.2). Catalysed by adenylosuccinate lyase: RN87_09925.
1-(5'-Phosphoribosyl)-5-amino-4-imidazolecarboxamide <=> 1-(5'-Phosphoribosyl)-5-formamido-4-imidazolecarboxamide. 10-Formyltetrahydrofolate + 1-(5'-Phosphoribosyl)-5-amino-4-imidazolecarboxamide <=> Tetrahydrofolate + 1-(5'-Phosphoribosyl)-5-formamido-4-imidazolecarboxamide (R04560, EC 2.1.2.3). Catalysed by phosphoribosylaminoimidazolecarboxamide formyltransferase / IMP cyclohydrolase: RN87_07810.
UDP-glucose <=> D-Glucose 1-phosphate. UTP + D-Glucose 1-phosphate <=> Diphosphate + UDP-glucose (R00289, EC 2.7.7.9). Catalysed by UTP--glucose-1-phosphate uridylyltransferase: RN87_09650.
Sucrose <=> D-Fructose. Sucrose + H2O <=> D-Fructose + D-Glucose (R00801, EC 3.2.1.26). Catalysed by beta-fructofuranosidase: RN87_09490.

[Other genes on the map]
RN87_07245: pyruvate phosphate dikinase [K01006; EC 2.7.9.1]
RN87_11470: phosphate acyltransferase [K03621; EC 2.3.1.274]

[Modules complete in this genome]
Valine/isoleucine biosynthesis, pyruvate => valine / 2-oxobutanoate => isoleucine (M00019)
Cysteine biosynthesis, serine => cysteine (M00021)
Threonine biosynthesis, aspartate => homoserine => threonine (M00018)
Leucine biosynthesis, 2-oxoisovalerate => 2-oxoisocaproate (M00432)
dTDP-L-Rha biosynthesis, Glc-1P => dTDP-L-Rha (M00793)

[Related pathways]
Glycolysis / Gluconeogenesis; Citrate cycle (TCA cycle); Pentose phosphate pathway; Ascorbate and aldarate metabolism; Arginine biosynthesis; Purine metabolism; Alanine, aspartate and glutamate metabolism; Glycine, serine and threonine metabolism; Monobactam biosynthesis; Cysteine and methionine metabolism; Valine, leucine and isoleucine degradation; Valine, leucine and isoleucine biosynthesis; Lysine biosynthesis; Histidine metabolism; Tryptophan metabolism; Phenylalanine, tyrosine and tryptophan biosynthesis; Novobiocin biosynthesis; Cyanoamino acid metabolism; Starch and sucrose metabolism; Streptomycin biosynthesis; Polyketide sugar unit biosynthesis; Acarbose and validamycin biosynthesis; Glycerophospholipid metabolism; Glyoxylate and dicarboxylate metabolism; Butanoate metabolism; Riboflavin metabolism; Pantothenate and CoA biosynthesis; Porphyrin metabolism; Terpenoid backbone biosynthesis
